Cardiolipin Biosynthesis CL(20:2(11Z,14Z)/20:4(5Z,8Z,11Z,14Z)/18:0/22:5(4Z,7Z,10Z,13Z,16Z)) (PW251926)

Organism: Homo sapiens
Category: Metabolic

Description
Cardiolipin (CL) is an important component of the inner mitochondrial membrane where it constitutes about 20% of the total lipid composition. It is essential for the optimal function of numerous enzymes that are involved in mitochondrial energy metabolism (Wikipedia). Cardiolipin biosynthesis occurs mainly in the mitochondria, but there also exists an alternative synthesis route for CDP-diacylglycerol that takes place in the endoplasmic reticulum. This second route may supplement this pathway. All membrane-localized enzymes are coloured dark green in the image. First, dihydroxyacetone phosphate (or glycerone phosphate) from glycolysis is used by the cytosolic enzyme glycerol-3-phosphate dehydrogenase [NAD(+)] to synthesize sn-glycerol 3-phosphate. Second, the mitochondrial outer membrane enzyme glycerol-3-phosphate acyltransferase esterifies an acyl-group to the sn-1 position of sn-glycerol 3-phosphate to form 1-acyl-sn-glycerol 3-phosphate (lysophosphatidic acid or LPA). Third, the enzyme 1-acyl-sn-glycerol-3-phosphate acyltransferase converts LPA into phosphatidic acid (PA or 1,2-diacyl-sn-glycerol 3-phosphate) by esterifying an acyl-group to the sn-2 position of the glycerol backbone. PA is then transferred to the inner mitochondrial membrane to continue cardiolipin synthesis. Fourth, magnesium-dependent phosphatidate cytidylyltransferase catalyzes the conversion of PA into CDP-diacylglycerol. Fifth, CDP-diacylglycerol--glycerol-3-phosphate 3-phosphatidyltransferase synthesizes phosphatidylglycerophosphate (PGP). Sixth, phosphatidylglycerophosphatase and protein-tyrosine phosphatase dephosphorylates PGP to form phosphatidylglycerol (PG). Last, cardiolipin synthase catalyzes the synthesis of cardiolipin by transferring a phosphatidyl group from a second CDP-diacylglycerol to PG. It requires a divalent metal cation cofactor.

Reactions among these elements
1. Dihydroxyacetone phosphate + NADH => Glycerol 3-phosphate + NAD; enzyme: Glycerol-3-phosphate dehydrogenase [NAD(+)], cytoplasmic (GPD1)
2. Eicosadienoyl-CoA + Glycerol 3-phosphate => Coenzyme A + LysoPA(20:2(11Z,14Z)/0:0); enzyme: Glycerol-3-phosphate acyltransferase (GPAM)
3. LysoPA(20:2(11Z,14Z)/0:0) + Arachidonyl-CoA => Coenzyme A + PA(20:2(11Z,14Z)/20:4(5Z,8Z,11Z,14Z)); enzyme: 1-Acyl-sn-glycerol-3-phosphate acyltransferase epsilon

Proteins
Glycerol-3-phosphate dehydrogenase [NAD(+)], cytoplasmic (GPD1, P21695); 1-Acyl-sn-glycerol-3-phosphate acyltransferase epsilon (AGPAT5, Q9NUQ2); Phosphatidate cytidylyltransferase 2 (CDS2, O95674); CDP-diacylglycerol--glycerol-3-phosphate 3-phosphatidyltransferase, mitochondrial (PGS1, Q32NB8); Phosphatidylglycerophosphatase and protein-tyrosine phosphatase 1 (PTPMT1, Q8WUK0); Cardiolipin synthase (CRLS1, Q9UJA2); Glycerol-3-phosphate acyltransferase

Genes in the diagram
GPAM

Metabolites
Arachidonyl-CoA; CDP-DG(18:0/22:5(4Z,7Z,10Z,13Z,16Z)); Coenzyme A; Cytidine monophosphate; Cytidine triphosphate; Dihydroxyacetone phosphate; Eicosadienoyl-CoA; Glycerol 3-phosphate; Hydrogen Ion; LysoPA(20:2(11Z,14Z)/0:0); NAD; NADH; PA(20:2(11Z,14Z)/20:4(5Z,8Z,11Z,14Z)); PG(16:0/16:0); Phosphate; Pyrophosphate; Water

References
PMID 16678169, PMID 21173190, PMID 22409430, PMID 16460752